# Phenylalanine, tyrosine and tryptophan biosynthesis - Bacillus sp. A260
KEGG pathway baaz00400
Organism: Bacillus sp. A260 (Prokaryotes > Bacteria > Bacilli > Bacillus)
The steps and any description are KEGG's general ones. This genome's genes are matched to them by orthology.
Only part of this genome's gene assignments is listed here.
Class: Metabolism > Amino acid metabolism

[Shikimate pathway, phosphoenolpyruvate + erythrose-4P => chorismate (module M00022, complete in this genome)]
Step 1: Phosphoenolpyruvate + D-Erythrose 4-phosphate => 2-Dehydro-3-deoxy-D-arabino-heptonate 7-phosphate. Phosphoenolpyruvate + D-Erythrose 4-phosphate + H2O <=> 2-Dehydro-3-deoxy-D-arabino-heptonate 7-phosphate + Orthophosphate (R01826, EC 2.5.1.54). Catalysed by 3-deoxy-7-phosphoheptulonate synthase / chorismate mutase: aroF (GD442_13845), aroF (GD442_22960).
Step 2: 2-Dehydro-3-deoxy-D-arabino-heptonate 7-phosphate => 3-Dehydroquinate. Reaction R03083.
Step 3: 3-Dehydroquinate <=> 3-Dehydroshikimate. 3-Dehydroquinate <=> 3-Dehydroshikimate + H2O (R03084, EC 4.2.1.10). Catalysed by 3-dehydroquinate dehydratase II: aroQ (GD442_20285).
Step 4: 3-Dehydroshikimate <=> Shikimate. Reaction R02413.
Step 5: Shikimate => Shikimate 3-phosphate. Reaction R02412.
Step 6: Shikimate 3-phosphate <=> 5-O-(1-Carboxyvinyl)-3-phosphoshikimate. Phosphoenolpyruvate + Shikimate 3-phosphate <=> Orthophosphate + 5-O-(1-Carboxyvinyl)-3-phosphoshikimate (R03460, EC 2.5.1.19). Catalysed by 3-phosphoshikimate 1-carboxyvinyltransferase: aroA (GD442_13825).
Step 7: 5-O-(1-Carboxyvinyl)-3-phosphoshikimate => Chorismate. 5-O-(1-Carboxyvinyl)-3-phosphoshikimate <=> Chorismate + Orthophosphate (R01714, EC 4.2.3.5). Catalysed by chorismate synthase: aroC (GD442_07400), aroC (GD442_13840).

[Tryptophan biosynthesis, chorismate => tryptophan (module M00023, complete in this genome)]
Step 1: Chorismate => Anthranilate. Chorismate + Ammonia <=> Anthranilate + Pyruvate + H2O (R00985, EC 4.1.3.27). Catalysed by anthranilate synthase component I: trpE (GD442_06090). Alternatively: Chorismate + L-Glutamine <=> Anthranilate + Pyruvate + L-Glutamate (R00986, EC 4.1.3.27). Catalysed by anthranilate synthase component I: trpE.
Step 2: Anthranilate <=> N-(5-Phospho-D-ribosyl)anthranilate. Reaction R01073.
Step 3: N-(5-Phospho-D-ribosyl)anthranilate <=> 1-(2-Carboxyphenylamino)-1-deoxy-D-ribulose 5-phosphate. Reaction R03509.
Step 4: 1-(2-Carboxyphenylamino)-1-deoxy-D-ribulose 5-phosphate <=> Indoleglycerol phosphate. Reaction R03508.
Step 5: Indoleglycerol phosphate <=> L-Tryptophan. L-Serine + Indoleglycerol phosphate <=> L-Tryptophan + D-Glyceraldehyde 3-phosphate + H2O (R02722, EC 4.2.1.20). Catalysed by tryptophan synthase alpha chain: trpA (GD442_06120).

[Further reactions]
Chorismate <=> Prephenate (R01715, EC 5.4.99.5). Catalysed by 3-deoxy-7-phosphoheptulonate synthase / chorismate mutase: aroF.
Prephenate => Phenylpyruvate. Prephenate <=> Phenylpyruvate + H2O + CO2 (R01373, EC 4.2.1.51). Catalysed by prephenate dehydratase: pheA (GD442_21745).
Phenylpyruvate <=> L-Phenylalanine. L-Phenylalanine + 2-Oxoglutarate <=> Phenylpyruvate + L-Glutamate (R00694, EC 2.6.1.1, 2.6.1.9). Catalysed by aspartate aminotransferase: aspB (GD442_07545); histidinol-phosphate aminotransferase: hisC (GD442_07410), hisC (GD442_13835).
3-(4-Hydroxyphenyl)pyruvate <=> L-Tyrosine. L-Tyrosine + 2-Oxoglutarate <=> 3-(4-Hydroxyphenyl)pyruvate + L-Glutamate (R00734, EC 2.6.1.1, 2.6.1.9). Catalysed by aspartate aminotransferase: aspB; histidinol-phosphate aminotransferase: hisC.
L-Arogenate => L-Phenylalanine. L-Arogenate <=> L-Phenylalanine + H2O + CO2 (R00691, EC 4.2.1.51). Catalysed by prephenate dehydratase: pheA.
Indoleglycerol phosphate <=> Indole. Indoleglycerol phosphate <=> Indole + D-Glyceraldehyde 3-phosphate (R02340, EC 4.2.1.20). Catalysed by tryptophan synthase alpha chain: trpA.
Indole => L-Tryptophan. L-Serine + Indole <=> L-Tryptophan + H2O (R00674, EC 4.2.1.20). Catalysed by tryptophan synthase alpha chain: trpA.

[Modules complete in this genome]
Shikimate pathway, phosphoenolpyruvate + erythrose-4P => chorismate (M00022)
Tryptophan biosynthesis, chorismate => tryptophan (M00023)
